One subsystem of Path2Models BMID000000142211, a genome-scale metabolic model of Synechocystis sp. PCC 6803: 1 reaction and 6 genes.
The model assigns no subsystems; reactions are grouped by the KEGG pathway of their KEGG reaction, so a group may be only a fragment of its pathway. Arrows are two-way because the pipeline did not curate directions.

reaction | equation | compartment | EC | gene rule | PMID
Urea amidohydrolase | 2 H(+) + urea + H2O ⇌ CO(2) + 2 NH4(+) | intracellular | 3.5.1.5 | SYNGTS_0507 or SYNGTS_1274 or SYNGTS_1912 or MetaCyc_GJOT_513_MONOMER or MetaCyc_GJOT_1289_MONOMER or MetaCyc_GJOT_1938_MONOMER | -

Genes: SYNGTS_0507, SYNGTS_1274, SYNGTS_1912, MetaCyc_GJOT_513_MONOMER, MetaCyc_GJOT_1289_MONOMER, MetaCyc_GJOT_1938_MONOMER

Subsystem: Atrazine degradation